Aminosugar metabolism in Staphylococcus aureus M1253
Subsystem of AGORA2 Staphylococcus aureus M1253, a genome-scale metabolic model of Staphylococcus aureus M1253, version 2.01. It holds 13 reactions and 16 genes.

1. N-Acetylneuraminate lyase, EC 4.1.3.3
   N-acetylneuraminate -> N-acetyl-D-mannosamine + Pyruvate  (cytosol)
   Genes: U7E_RS09725
   Rhea 23299; KEGG R01811; MetaNetX MNXR95296

2. N-Acetyl-D-Mannosamine Kinase, EC 2.7.1.60
   N-acetyl-D-mannosamine + ATP -> N-acetyl-D-mannosamine 6-phosphate(2-) + ADP + H+  (cytosol)
   Genes: U7E_RS09730
   Rhea 25256; KEGG R02705; MetaNetX MNXR95805

3. N-acetylmannosamine 6-phosphate epimerase, EC 5.1.3.9
   N-acetyl-D-mannosamine 6-phosphate(2-) <-> N-acetyl-D-glucosamine 6-phosphate(2-)  (cytosol)
   Genes: U7E_RS09740
   MetaNetX MNXR81674

4. N-Acetylglucosamine-6-Phosphate Deacetylase, EC 3.5.1.25
   N-acetyl-D-glucosamine 6-phosphate(2-) + H2O -> Acetate + D-Glucosamine 6-phosphate  (cytosol)
   Genes: U7E_RS11570
   Rhea 22939; KEGG R02059; MetaNetX MNXR95528

5. Glucosamine-6-Phosphate Deaminase, EC 3.5.99.6
   D-Glucosamine 6-phosphate + H2O -> D-Fructose 6-phosphate + Ammonium  (cytosol)
   Genes: U7E_RS10925
   Rhea 12175; KEGG R00765; MetaNetX MNXR99905

6. Glutamine-Fructose-6-Phosphate Transaminase, EC 2.6.1.16
   D-Fructose 6-phosphate + L-glutamine -> D-Glucosamine 6-phosphate + L-glutamate  (cytosol)
   Genes: 1158480.3.278.peg
   MetaNetX MNXR100107

7. UDP-N-acetyl-D-glucosamine 2-epimerase (Hydrolysis), EC 3.2.1.183, 5.1.3.14, 5.1.3.7
   H2O + UDP-N-acetyl-alpha-D-glucosamine(2-) <-> N-acetyl-D-mannosamine + H+ + UDP  (cytosol)
   Genes: U7E_RS08990 or U7E_RS08945 or U7E_RS05275
   KEGG R00414; MetaNetX MNXR105025

8. UDP-N-Acetylglucosamine Diphosphorylase, EC 2.7.7.23
   N-Acetyl-D-glucosamine 1-phosphate + H+ + UTP -> Diphosphate + UDP-N-acetyl-alpha-D-glucosamine(2-)  (cytosol)
   Genes: 1158480.3.1297_5_4.peg
   MetaNetX MNXR105033

9. UDP-N-acetylglucosamine 2-epimerase, EC 5.1.3.14
   UDP-N-acetyl-alpha-D-glucosamine(2-) <-> UDP-N-acetyl-D-mannosamine  (cytosol)
   Genes: U7E_RS08990 or U7E_RS08945 or U7E_RS05275
   MetaNetX MNXR55976

10. beta-1,4-N-acetylmannosaminyltransferase, EC 2.4.1.187
   UDP-N-acetyl-D-mannosamine + Undecaprenyl diphospho N-acetyl-glucosamine <-> N-Acetyl-beta-D-mannosaminyl-1,4-N-acetyl-D- glucosaminyldiphosphoundecaprenol + H+ + UDP  (cytosol)
   Genes: U7E_RS11250
   MetaNetX MNXR71097

11. UDP-N-acetyl-D-mannosamine oxidoreductase, EC 1.1.1.336
   H2O + 2 NAD+ + UDP-N-acetyl-D-mannosamine -> 3 H+ + 2 NADH + UDP-N-acetyl-D-mannosaminouronate  (cytosol)
   Genes: U7E_RS08985
   MetaNetX MNXR55975

12. UDP-N-Acetylglucosamine 4-Epimerase, EC 5.1.3.7
   UDP-N-acetyl-alpha-D-glucosamine(2-) <-> UDP-N-acetyl-D-galactosamine(2-)  (cytosol)
   Genes: U7E_RS08805 or U7E_RS08980
   MetaNetX MNXR55978

13. UDP-N-acetylglucosamine 1-carboxyvinyltransferase (EC 2.5.1.7)
   Phosphoenolpyruvate + UDP-N-acetyl-alpha-D-glucosamine(2-) <-> phosphate + UDP-N-acetyl-3-O-(1-carboxyvinyl)-D-glucosamine  (cytosol)
   Genes: U7E_RS05220 or U7E_RS05340
   MetaNetX MNXR55980